tarmod2 (hongzhonglu/AlphaGEM): Transport [c, p]
Organism: Saccharomyces cerevisiae S288C
45 reactions and 7 genes.

1. ADP/ATP transporter
   ADP [compartment p] + ATP [cytosol] + H+ [compartment p] → ADP [cytosol] + ATP [compartment p] + H+ [cytosol]
   Genes: A0A1D8PED5 or Q5A7A9 or Q5ANI2 or Q5AAQ7
   MetaNetX MNXR96139

2. AMP/ATP transporter
   AMP [compartment p] + ATP [cytosol] + H+ [compartment p] → AMP [cytosol] + ATP [compartment p] + H+ [cytosol]
   Genes: A0A1D8PED5 or Q5A7A9 or Q5ANI2 or Q5AAQ7
   MetaNetX MNXR96125

3. octadecanoate (n-C18:0) transport
   stearate [cytosol] ⇌ stearate [compartment p]
   Genes: A0A1D8PFB0 and A0A1D8PRN3
   Evidence: PMID 8993619
   MetaNetX MNXR99109

4. 4-hydroxy-2-oxoglutarate transport
   4-hydroxy-2-oxoglutarate [cytosol] ⇌ 4-hydroxy-2-oxoglutarate [compartment p]
   MetaNetX MNXR95001

5. acetylcarnitine transport
   O-acetylcarnitine [compartment p] → O-acetylcarnitine [cytosol]
   MetaNetX MNXR95412

6. AKG transporter, peroxisome
   2-oxoglutarate [cytosol] ⇌ 2-oxoglutarate [compartment p]
   MetaNetX MNXR95663

7. aspartate-glutamate transporter
   L-aspartate [cytosol] + L-glutamate [compartment p] ⇌ L-aspartate [compartment p] + L-glutamate [cytosol]
   MetaNetX MNXR96083

8. carnitine transport
   (R)-carnitine [cytosol] → (R)-carnitine [compartment p]
   MetaNetX MNXR96906

9. carnitine-acetylcarnitine carrier
   (R)-carnitine [cytosol] + O-acetylcarnitine [compartment p] → (R)-carnitine [compartment p] + O-acetylcarnitine [cytosol]
   MetaNetX MNXR96898

10. CO2 transport
   CO2 [cytosol] ⇌ CO2 [compartment p]
   MetaNetX MNXR96810

11. coenzyme A transport
   CoA [compartment p] ⇌ CoA [cytosol]
   MetaNetX MNXR96815

12. diphosphate transport
   diphosphate [cytosol] ⇌ diphosphate [compartment p]
   MetaNetX MNXR103112

13. fatty acid transport
   decanoate [cytosol] ⇌ decanoate [compartment p]
   Genes: Q59NN4
   MetaNetX MNXR135772

14. fatty acid transport
   laurate [cytosol] ⇌ laurate [compartment p]
   Genes: A0A1D8PFB0 and A0A1D8PRN3
   MetaNetX MNXR135773

15. fatty acid transport
   myristate [cytosol] ⇌ myristate [compartment p]
   Genes: A0A1D8PFB0 and A0A1D8PRN3
   MetaNetX MNXR128297

16. fatty acid transport
   palmitate [cytosol] ⇌ palmitate [compartment p]
   Genes: A0A1D8PFB0 and A0A1D8PRN3
   MetaNetX MNXR99101

17. fatty acid transport
   palmitoleate [cytosol] ⇌ palmitoleate [compartment p]
   Genes: Q59NN4

18. fatty acid transport
   octanoate [cytosol] ⇌ octanoate [compartment p]
   MetaNetX MNXR99126

19. glyoxylate transport
   glyoxylate [cytosol] ⇌ glyoxylate [compartment p]
   MetaNetX MNXR100306

20. H+ diffusion
   H+ [cytosol] ⇌ H+ [compartment p]
   MetaNetX MNXR100765

21. L-erythro-4-hydroxyglutamate transport
   erythro-4-hydroxy-L-glutamic acid [cytosol] ⇌ erythro-4-hydroxy-L-glutamic acid [compartment p]
   MetaNetX MNXR97841

22. NMN transport
   NMN [cytosol] ⇌ NMN [compartment p]
   MetaNetX MNXR101972

23. O2 transport
   oxygen [cytosol] ⇌ oxygen [compartment p]
   MetaNetX MNXR102090

24. oxidized thioredoxin transport
   TRX1 disulphide [cytosol] ⇌ TRX1 disulphide [compartment p]
   MetaNetX MNXR104921

25. reduced thioredoxin transport
   TRX1 [cytosol] ⇌ TRX1 [compartment p]

26. tyrosine transport
   L-tyrosine [cytosol] ⇌ L-tyrosine [compartment p]
   MetaNetX MNXR105002

27. water diffusion
   H2O [cytosol] ⇌ H2O [compartment p]
   MetaNetX MNXR98641

28. fatty acyl-CoA transport via ABC system (C12:0)
   ATP [cytosol] + H2O [cytosol] + lauroyl-CoA [cytosol] → ADP [cytosol] + H+ [cytosol] + lauroyl-CoA [compartment p] + phosphate [cytosol]
   Genes: A0A1D8PFB0 and A0A1D8PRN3
   Evidence: PMID 17010456

29. fatty acyl-CoA transport via ABC system (C14:0)
   ATP [cytosol] + H2O [cytosol] + myristoyl-CoA [cytosol] → ADP [cytosol] + H+ [cytosol] + myristoyl-CoA [compartment p] + phosphate [cytosol]
   Genes: A0A1D8PFB0 and A0A1D8PRN3
   Evidence: PMID 17010456

30. fatty acyl-CoA transport via ABC system (C16:0)
   ATP [cytosol] + H2O [cytosol] + palmitoyl-CoA [cytosol] → ADP [cytosol] + H+ [cytosol] + palmitoyl-CoA [compartment p] + phosphate [cytosol]
   Genes: A0A1D8PFB0 and A0A1D8PRN3
   Evidence: PMID 17010456
   MetaNetX MNXR99100

31. fatty acyl-CoA transport via ABC system (C16:1)
   ATP [cytosol] + H2O [cytosol] + palmitoleoyl-CoA(4-) [cytosol] → ADP [cytosol] + H+ [cytosol] + phosphate [cytosol] + palmitoleoyl-CoA(4-) [compartment p]
   Genes: A0A1D8PFB0 and A0A1D8PRN3
   Evidence: PMID 17010456

32. fatty acyl-CoA transport via ABC system (C18:0)
   ATP [cytosol] + H2O [cytosol] + stearoyl-CoA [cytosol] → ADP [cytosol] + H+ [cytosol] + phosphate [cytosol] + stearoyl-CoA [compartment p]
   Genes: A0A1D8PFB0 and A0A1D8PRN3
   Evidence: PMID 17010456
   MetaNetX MNXR104597

33. fatty acyl-CoA transport via ABC system (C18:1)
   ATP [cytosol] + H2O [cytosol] + oleoyl-CoA [cytosol] → ADP [cytosol] + H+ [cytosol] + oleoyl-CoA [compartment p] + phosphate [cytosol]
   Genes: A0A1D8PFB0 and A0A1D8PRN3
   Evidence: PMID 17010456

34. fatty acyl-CoA transport via ABC system (C20:0)
   ATP [cytosol] + H2O [cytosol] + icosanoyl-CoA [cytosol] → ADP [cytosol] + H+ [cytosol] + phosphate [cytosol] + icosanoyl-CoA [compartment p]
   Genes: A0A1D8PFB0 and A0A1D8PRN3
   Evidence: PMID 17010456

35. fatty acyl-CoA transport via ABC system (C22:0)
   ATP [cytosol] + H2O [cytosol] + docosanoyl-CoA [cytosol] → ADP [cytosol] + H+ [cytosol] + phosphate [cytosol] + docosanoyl-CoA [compartment p]
   Genes: A0A1D8PFB0 and A0A1D8PRN3
   Evidence: PMID 17010456

36. fatty acyl-CoA transport via ABC system (C24:0)
   ATP [cytosol] + H2O [cytosol] + tetracosanoyl-CoA [cytosol] → ADP [cytosol] + H+ [cytosol] + phosphate [cytosol] + tetracosanoyl-CoA [compartment p]
   Genes: A0A1D8PFB0 and A0A1D8PRN3
   Evidence: PMID 17010456

37. fatty acyl-CoA transport via ABC system (C26:0)
   ATP [cytosol] + H2O [cytosol] + hexacosanoyl-CoA [cytosol] → ADP [cytosol] + H+ [cytosol] + hexacosanoyl-CoA [compartment p] + phosphate [cytosol]
   Genes: A0A1D8PFB0 and A0A1D8PRN3
   Evidence: PMID 17010456

38. butyrate (n-C4:0) transport, cytoplasm-peroxisome
   butyrate [cytosol] ⇌ butyrate [compartment p]

39. hexanoate (n-C6:0) transport, cytoplasm-peroxisome
   hexanoate [cytosol] ⇌ hexanoate [compartment p]
   MetaNetX MNXR100750

40. octadecenoate (n-C18:1) transport, cytoplasm-peroxisome
   oleate [cytosol] ⇌ oleate [compartment p]
   Genes: A0A1D8PFB0 and A0A1D8PRN3
   MetaNetX MNXR99110

41. 3-(4-hydroxyphenyl)pyruvate transport
   3-(4-hydroxyphenyl)pyruvate [cytosol] + H+ [cytosol] ⇌ 3-(4-hydroxyphenyl)pyruvate [compartment p] + H+ [compartment p]
   MetaNetX MNXR94845
   Note: added after Gapfilling (PR #185); seed:rxn09802; unknown transporter

42. propionate transport, cytosol
   propionate [compartment p] ⇌ propionate [cytosol]
   Note: added for FA ester pathways (PR #190)

43. citrate/isocitrate antiport
   citrate [cytosol] + isocitrate [compartment p] ⇌ citrate [compartment p] + isocitrate [cytosol]
   MetaNetX MNXR96755

44. citrate/malate antiport
   (S)-malate [cytosol] + citrate [compartment p] ⇌ (S)-malate [compartment p] + citrate [cytosol]
   MetaNetX MNXR96753

45. malate/oxaloacetate shuttle
   (S)-malate [compartment p] + oxaloacetate [cytosol] ⇌ (S)-malate [cytosol] + oxaloacetate [compartment p]
   MetaNetX MNXR101346